Monobactam biosynthesis - Saccharolobus islandicus L.D.8.5
KEGG pathway sii00261
Organism: Saccharolobus islandicus L.D.8.5 (Prokaryotes > Archaea > Thermoproteota > Saccharolobus)
The steps and any description are KEGG's general ones. This genome's genes are matched to them by orthology.
Only part of this genome's gene assignments is listed here.
Class: Metabolism > Biosynthesis of other secondary metabolites

## Reactions
L-Aspartate => 4-Phospho-L-aspartate. ATP + L-Aspartate <=> ADP + 4-Phospho-L-aspartate (R00480, EC 2.7.2.4). Catalysed by aspartate kinase: LD85_1453.
Sulfate => Adenylyl sulfate. ATP + Sulfate <=> Diphosphate + Adenylyl sulfate (R00529, EC 2.7.7.4). Catalysed by sulfate adenylyltransferase: LD85_2729.

## Other genes on the map
LD85_1454: aspartate-semialdehyde dehydrogenase [K00133; EC 1.2.1.11]
